# phospholipid biosynthesis CL(16:0/16:1(9Z)/18:1(9Z)/16:0) (PW001328)

Organism: Escherichia coli K-12 MG1655
Source: ECMDB

## Proteins
1-acyl-sn-glycerol-3-phosphate acyltransferase (plsC, b3018, P26647); Acyl carrier protein (acpP, b1094, P0A6A8); CDP-diacylglycerol--glycerol-3-phosphate 3-phosphatidyltransferase (pgsA, b1912, P0ABF8); CDP-diacylglycerol--serine O-phosphatidyltransferase (pssA, b2585, P23830); Cardiolipin synthase C (clsC, b1046, P75919); Glycerol-3-phosphate acyltransferase (plsB, b4041, P0A7A7); Glycerol-3-phosphate dehydrogenase [NAD(P)+] (gpsA, b3608, P0A6S7); Phosphatidate cytidylyltransferase (cdsA, b0175, P0ABG1); Phosphatidylglycerophosphatase A (pgpA, b0418, P18200); Phosphatidylglycerophosphatase B (pgpB, b1278, P0A924); Phosphatidylserine decarboxylase proenzyme (psd, b4160, P0A8K1)

## Metabolites
CDP-DG(19:1(9Z)/18:1(9Z)); CL(16:0/16:1(9Z)/18:1(9Z)/16:0); Carbon dioxide; Coenzyme A; Cytidine monophosphate; Cytidine triphosphate; DG(19:1(9Z)/18:1(9Z)/0:0); Dihydroxyacetone phosphate; Ethanolamine; Glycerol 3-phosphate; Hydrogen ion; L-Serine; LPA(18:1(9Z)/0:0); NADP; NADPH; Octadecenoyl-CoA (N-C18:1CoA); PE(16:1(9Z)/18:1(9Z)); PG(16:0/16:0); PGP(16:0/16:0); PGP(18:1(9Z)/18:1(9Z)); PS(16:1(9Z)/18:1(9Z)); PS(19:iso/18:1(9Z)); Phosphate; Pyrophosphate; Stearoyl-CoA; Water

## Reactions of these enzymes among the pathway's metabolites
1. Dihydroxyacetone phosphate + Hydrogen Ion + NADPH => NADP + Glycerol 3-phosphate; enzyme: Glycerol-3-phosphate dehydrogenase [NAD(P)+] (gpsA)
2. DG(19:1(9Z)/18:1(9Z)/0:0) + Hydrogen Ion + Cytidine triphosphate => Pyrophosphate + CDP-DG(19:1(9Z)/18:1(9Z)); enzyme: Phosphatidate cytidylyltransferase (cdsA)
3. CDP-DG(19:1(9Z)/18:1(9Z)) + Glycerol 3-phosphate => Hydrogen Ion + Cytidine monophosphate + PGP(18:1(9Z)/18:1(9Z)); enzyme: CDP-diacylglycerol--glycerol-3-phosphate 3-phosphatidyltransferase (pgsA)
4. CDP-DG(19:1(9Z)/18:1(9Z)) + Glycerol 3-phosphate => PGP(16:0/16:0) + Cytidine monophosphate + Hydrogen Ion; enzyme: CDP-diacylglycerol--glycerol-3-phosphate 3-phosphatidyltransferase (pgsA)
5. PGP(16:0/16:0) + Water => PG(16:0/16:0) + Phosphate; enzyme: Phosphatidylglycerophosphatase A (pgpA), Phosphatidylglycerophosphatase B (pgpB)
6. PS(16:1(9Z)/18:1(9Z)) + Hydrogen Ion => PE(16:1(9Z)/18:1(9Z)) + Carbon dioxide; enzyme: Phosphatidylserine decarboxylase proenzyme (psd)
7. PG(16:0/16:0) + PE(16:1(9Z)/18:1(9Z)) => Ethanolamine + CL(16:0/16:1(9Z)/18:1(9Z)/16:0); enzyme: Cardiolipin synthase C (clsC)